A KEGG organism pathway
Organism: Staphylococcus aureus subsp. aureus 55/2053 (Prokaryotes > Bacteria > Bacilli > Staphylococcus)
Genes are placed on KEGG's reference pathway by orthology. The organism may not use every step.

[Reaction sequence 1]
1. Nitrate => Nitrite. Nitrite + Acceptor + H2O <=> Nitrate + Reduced acceptor (R00798, EC 1.7.99.-). Catalysed by nitrate reductase / nitrite oxidoreductase, alpha subunit: SAAG_00224; nitrate reductase / nitrite oxidoreductase, beta subunit: SAAG_00223; nitrate reductase gamma subunit: SAAG_00221. Alternatively: Nitrate + Hydroquinone <=> Nitrite + Quinone + H2O (R09497, EC 1.7.5.1). Catalysed by nitrate reductase / nitrite oxidoreductase, alpha subunit: SAAG_00224; nitrate reductase / nitrite oxidoreductase, beta subunit: SAAG_00223; nitrate reductase gamma subunit: SAAG_00221.
2. Nitrite => Ammonia. Ammonia + 3 NAD+ + 2 H2O <=> Nitrite + 3 NADH + 3 H+ (R00787, EC 1.7.1.4). Catalysed by nitrite reductase [NAD(P)H] small subunit: SAAG_00226; nitrite reductase [NAD(P)H] large subunit: SAAG_00227.

[Further reactions]
Nitric oxide => Nitrous oxide. 2 Nitric oxide + 2 Ferrocytochrome c + 2 H+ <=> Nitrous oxide + 2 Ferricytochrome c + H2O (R00294, EC 1.7.2.5). Catalysed by nitric oxide reductase subunit B: SAAG_00745.

The pathway described above: Nitrogen cycle - Staphylococcus aureus subsp. aureus 55/2053
KEGG pathway saua01310
Class: Pathway map
